# Biosynthesis of amino acids - Limnohabitans sp. 103DPR2
KEGG pathway lim01230
Organism: Limnohabitans sp. 103DPR2 (Prokaryotes > Bacteria > Betaproteobacteria > Limnohabitans)
Projected from a reference pathway through KEGG orthologs, so not all of it need apply to this organism.
Class: Pathway map

This map presents a modular architecture of the biosynthesis pathways of twenty amino acids, which may be viewed as consisting of the core part and its extensions. The core part is the KEGG module for conversion of three-carbon compounds from glyceraldehyde-3P to pyruvate, together with the pathways around serine and glycine. This KEGG module is the most conserved one in the KEGG MODULE database and is found in almost all the completely sequenced genomes. The extensions are the pathways containing the reaction modules RM001, RM033, RM032, and RM002 for biosynthesis of branched-chain amino acids (left) and basic amino acids (bottom), and the pathways for biosynthesis of histidine and aromatic amino acids (top right). It is interesting to note that the so-called essential amino acids that cannot be synthesized in human and other organisms generally appear in these extensions. Furthermore, the bottom extension of basic amino acids appears to be most divergent containing multiple pathways for lysine biosynthesis and multiple gene sets for arginine biosynthesis.

## Valine/isoleucine biosynthesis, pyruvate => valine / 2-oxobutanoate => isoleucine (module M00019, complete in this genome)
1. Pyruvate => (S)-2-Acetolactate. (S)-2-Acetolactate + CO2 <=> 2 Pyruvate (R00226, EC 2.2.1.6). Catalysed by acetolactate synthase I/II/III large subunit: mdlC (L103DPR2_00961), ilvI_1 (L103DPR2_01562), ilvI_2 (L103DPR2_02014); acetolactate synthase I/III small subunit: ilvH (L103DPR2_01563).
2. (S)-2-Acetolactate <=> 3-Hydroxy-3-methyl-2-oxobutanoic acid (R05071, EC 1.1.1.86). Catalysed by ketol-acid reductoisomerase: ilvC (L103DPR2_01564).
3. 3-Hydroxy-3-methyl-2-oxobutanoic acid => (R)-2,3-Dihydroxy-3-methylbutanoate. (R)-2,3-Dihydroxy-3-methylbutanoate + NADP+ <=> 3-Hydroxy-3-methyl-2-oxobutanoic acid + NADPH + H+ (R04440, EC 1.1.1.86). Catalysed by ketol-acid reductoisomerase: ilvC.
Alternative to steps 2-3: (S)-2-Acetolactate => (R)-2,3-Dihydroxy-3-methylbutanoate. (R)-2,3-Dihydroxy-3-methylbutanoate + NADP+ <=> (S)-2-Acetolactate + NADPH + H+ (R04439, EC 1.1.1.86). Catalysed by ketol-acid reductoisomerase: ilvC.
4. (R)-2,3-Dihydroxy-3-methylbutanoate => 3-Methyl-2-oxobutanoic acid. (R)-2,3-Dihydroxy-3-methylbutanoate <=> 3-Methyl-2-oxobutanoic acid + H2O (R04441, EC 4.2.1.9). Catalysed by dihydroxy-acid dehydratase: ilvD (L103DPR2_02111).
5. 3-Methyl-2-oxobutanoic acid <=> L-Valine. L-Valine + 2-Oxoglutarate <=> 3-Methyl-2-oxobutanoic acid + L-Glutamate (R01214, EC 2.6.1.42). Catalysed by branched-chain amino acid aminotransferase: ilvE (L103DPR2_00419).
6. New starting compound: 2-Oxobutanoate => (S)-2-Aceto-2-hydroxybutanoate. Pyruvate + 2-Oxobutanoate <=> (S)-2-Aceto-2-hydroxybutanoate + CO2 (R08648, EC 2.2.1.6). Catalysed by acetolactate synthase I/II/III large subunit: mdlC, ilvI_1, ilvI_2; acetolactate synthase I/III small subunit: ilvH.
7. (S)-2-Aceto-2-hydroxybutanoate <=> (R)-3-Hydroxy-3-methyl-2-oxopentanoate (R05069, EC 1.1.1.86). Catalysed by ketol-acid reductoisomerase: ilvC.
8. (R)-3-Hydroxy-3-methyl-2-oxopentanoate => (R)-2,3-Dihydroxy-3-methylpentanoate. (R)-2,3-Dihydroxy-3-methylpentanoate + NADP+ <=> (R)-3-Hydroxy-3-methyl-2-oxopentanoate + NADPH + H+ (R05068, EC 1.1.1.86). Catalysed by ketol-acid reductoisomerase: ilvC.
9. (R)-2,3-Dihydroxy-3-methylpentanoate => (S)-3-Methyl-2-oxopentanoic acid. (R)-2,3-Dihydroxy-3-methylpentanoate <=> (S)-3-Methyl-2-oxopentanoic acid + H2O (R05070, EC 4.2.1.9). Catalysed by dihydroxy-acid dehydratase: ilvD.
10. (S)-3-Methyl-2-oxopentanoic acid <=> L-Isoleucine. L-Isoleucine + 2-Oxoglutarate <=> (S)-3-Methyl-2-oxopentanoic acid + L-Glutamate (R02199, EC 2.6.1.42). Catalysed by branched-chain amino acid aminotransferase: ilvE.

## Lysine biosynthesis, succinyl-DAP pathway, aspartate => lysine (module M00016, complete in this genome)
1. L-Aspartate => 4-Phospho-L-aspartate. ATP + L-Aspartate <=> ADP + 4-Phospho-L-aspartate (R00480, EC 2.7.2.4). Catalysed by aspartate kinase: lysC (L103DPR2_02211).
2. 4-Phospho-L-aspartate => L-Aspartate 4-semialdehyde. L-Aspartate 4-semialdehyde + Orthophosphate + NADP+ <=> 4-Phospho-L-aspartate + NADPH + H+ (R02291, EC 1.2.1.11). Catalysed by aspartate-semialdehyde dehydrogenase: asd (L103DPR2_02409).
3. L-Aspartate 4-semialdehyde => (2S,4S)-4-Hydroxy-2,3,4,5-tetrahydrodipicolinate. L-Aspartate 4-semialdehyde + Pyruvate <=> (2S,4S)-4-Hydroxy-2,3,4,5-tetrahydrodipicolinate + H2O (R10147, EC 4.3.3.7). Catalysed by 4-hydroxy-tetrahydrodipicolinate synthase: dapA (L103DPR2_01429).
4. (2S,4S)-4-Hydroxy-2,3,4,5-tetrahydrodipicolinate => 2,3,4,5-Tetrahydrodipicolinate. 2,3,4,5-Tetrahydrodipicolinate + NAD+ + H2O <=> (2S,4S)-4-Hydroxy-2,3,4,5-tetrahydrodipicolinate + NADH + H+ (R04198, EC 1.17.1.8). Catalysed by 4-hydroxy-tetrahydrodipicolinate reductase: dapB (L103DPR2_00124). Alternatively: 2,3,4,5-Tetrahydrodipicolinate + NADP+ + H2O <=> (2S,4S)-4-Hydroxy-2,3,4,5-tetrahydrodipicolinate + NADPH + H+ (R04199, EC 1.17.1.8). Catalysed by 4-hydroxy-tetrahydrodipicolinate reductase: dapB.
5. 2,3,4,5-Tetrahydrodipicolinate => N-Succinyl-2-L-amino-6-oxoheptanedioate. Succinyl-CoA + 2,3,4,5-Tetrahydrodipicolinate + H2O <=> CoA + N-Succinyl-2-L-amino-6-oxoheptanedioate (R04365, EC 2.3.1.117). Catalysed by 2,3,4,5-tetrahydropyridine-2,6-dicarboxylate N-succinyltransferase: dapD (L103DPR2_00315).
6. N-Succinyl-2-L-amino-6-oxoheptanedioate => N-Succinyl-LL-2,6-diaminoheptanedioate. N-Succinyl-LL-2,6-diaminoheptanedioate + 2-Oxoglutarate <=> N-Succinyl-2-L-amino-6-oxoheptanedioate + L-Glutamate (R04475, EC 2.6.1.17). Catalysed by acetylornithine/N-succinyldiaminopimelate aminotransferase: argD (L103DPR2_02390); N-succinyldiaminopimelate aminotransferase: dapL (L103DPR2_01727).
7. N-Succinyl-LL-2,6-diaminoheptanedioate => LL-2,6-Diaminoheptanedioate. N-Succinyl-LL-2,6-diaminoheptanedioate + H2O <=> Succinate + LL-2,6-Diaminoheptanedioate (R02734, EC 3.5.1.18). Catalysed by succinyl-diaminopimelate desuccinylase: dapE_2 (L103DPR2_00615), dapE_4 (L103DPR2_01726).
8. LL-2,6-Diaminoheptanedioate <=> meso-2,6-Diaminoheptanedioate (R02735, EC 5.1.1.7). Catalysed by diaminopimelate epimerase: dapF (L103DPR2_02767).
9. meso-2,6-Diaminoheptanedioate => L-Lysine. meso-2,6-Diaminoheptanedioate <=> L-Lysine + CO2 (R00451, EC 4.1.1.20). Catalysed by diaminopimelate decarboxylase: lysA (L103DPR2_00706).

## Shikimate pathway, phosphoenolpyruvate + erythrose-4P => chorismate (module M00022, complete in this genome)
1. Phosphoenolpyruvate + D-Erythrose 4-phosphate => 2-Dehydro-3-deoxy-D-arabino-heptonate 7-phosphate. Phosphoenolpyruvate + D-Erythrose 4-phosphate + H2O <=> 2-Dehydro-3-deoxy-D-arabino-heptonate 7-phosphate + Orthophosphate (R01826, EC 2.5.1.54). Catalysed by 3-deoxy-7-phosphoheptulonate synthase: aroG (L103DPR2_02737).
2. 2-Dehydro-3-deoxy-D-arabino-heptonate 7-phosphate => 3-Dehydroquinate. 2-Dehydro-3-deoxy-D-arabino-heptonate 7-phosphate <=> 3-Dehydroquinate + Orthophosphate (R03083, EC 4.2.3.4). Catalysed by 3-dehydroquinate synthase: aroB (L103DPR2_00716).
3. 3-Dehydroquinate => 3-Dehydroshikimate. 3-Dehydroquinate <=> 3-Dehydroshikimate + H2O (R03084, EC 4.2.1.10). Catalysed by 3-dehydroquinate dehydratase II: aroQ (L103DPR2_02270).
4. 3-Dehydroshikimate => Shikimate. Shikimate + NADP+ <=> 3-Dehydroshikimate + NADPH + H+ (R02413, EC 1.1.1.25). Catalysed by shikimate dehydrogenase: aroE_1 (L103DPR2_01694), aroE_2 (L103DPR2_02742).
5. Shikimate => Shikimate 3-phosphate. ATP + Shikimate <=> ADP + Shikimate 3-phosphate (R02412, EC 2.7.1.71). Catalysed by shikimate kinase: aroK_1 (L103DPR2_00715).
6. Shikimate 3-phosphate => 5-O-(1-Carboxyvinyl)-3-phosphoshikimate. Phosphoenolpyruvate + Shikimate 3-phosphate <=> Orthophosphate + 5-O-(1-Carboxyvinyl)-3-phosphoshikimate (R03460, EC 2.5.1.19). Catalysed by 3-phosphoshikimate 1-carboxyvinyltransferase: aroA (L103DPR2_01275).
7. 5-O-(1-Carboxyvinyl)-3-phosphoshikimate => Chorismate. 5-O-(1-Carboxyvinyl)-3-phosphoshikimate <=> Chorismate + Orthophosphate (R01714, EC 4.2.3.5). Catalysed by chorismate synthase: aroC (L103DPR2_02273).

## Histidine biosynthesis, PRPP => histidine (module M00026, complete in this genome)
1. 5-Phospho-alpha-D-ribose 1-diphosphate => 1-(5-Phospho-D-ribosyl)-ATP. 1-(5-Phospho-D-ribosyl)-ATP + Diphosphate <=> ATP + 5-Phospho-alpha-D-ribose 1-diphosphate (R01071, EC 2.4.2.17). Catalysed by ATP phosphoribosyltransferase: hisG (L103DPR2_00734); ATP phosphoribosyltransferase regulatory subunit: hisZ (L103DPR2_01824).
2. 1-(5-Phospho-D-ribosyl)-ATP => Phosphoribosyl-AMP. 1-(5-Phospho-D-ribosyl)-ATP + H2O <=> Phosphoribosyl-AMP + Diphosphate (R04035, EC 3.6.1.31). Catalysed by phosphoribosyl-ATP pyrophosphohydrolase: hisE (L103DPR2_00743).
3. Phosphoribosyl-AMP => 5-(5-Phospho-D-ribosylaminoformimino)-1-(5-phosphoribosyl)-imidazole-4-carboxamide. Phosphoribosyl-AMP + H2O <=> 5-(5-Phospho-D-ribosylaminoformimino)-1-(5-phosphoribosyl)-imidazole-4-carboxamide (R04037, EC 3.5.4.19). Catalysed by phosphoribosyl-AMP cyclohydrolase: hisI (L103DPR2_00742).
4. 5-(5-Phospho-D-ribosylaminoformimino)-1-(5-phosphoribosyl)-imidazole-4-carboxamide <=> N-(5'-Phospho-D-1'-ribulosylformimino)-5-amino-1-(5''-phospho-D-ribosyl)-4-imidazolecarboxamide (R04640, EC 5.3.1.16). Catalysed by phosphoribosylformimino-5-aminoimidazole carboxamide ribotide isomerase: hisA (L103DPR2_00739).
5. N-(5'-Phospho-D-1'-ribulosylformimino)-5-amino-1-(5''-phospho-D-ribosyl)-4-imidazolecarboxamide => D-erythro-1-(Imidazol-4-yl)glycerol 3-phosphate. N-(5'-Phospho-D-1'-ribulosylformimino)-5-amino-1-(5''-phospho-D-ribosyl)-4-imidazolecarboxamide + L-Glutamine <=> D-erythro-1-(Imidazol-4-yl)glycerol 3-phosphate + 1-(5'-Phosphoribosyl)-5-amino-4-imidazolecarboxamide + L-Glutamate (R04558, EC 4.3.2.10). Catalysed by imidazole glycerol-phosphate synthase subunit HisF: hisF (L103DPR2_00741); imidazole glycerol-phosphate synthase subunit HisH: hisH1 (L103DPR2_00738).
6. D-erythro-1-(Imidazol-4-yl)glycerol 3-phosphate => 3-(Imidazol-4-yl)-2-oxopropyl phosphate. D-erythro-1-(Imidazol-4-yl)glycerol 3-phosphate <=> 3-(Imidazol-4-yl)-2-oxopropyl phosphate + H2O (R03457, EC 4.2.1.19). Catalysed by imidazoleglycerol-phosphate dehydratase: hisB (L103DPR2_00737).
7. 3-(Imidazol-4-yl)-2-oxopropyl phosphate => L-Histidinol phosphate. L-Histidinol phosphate + 2-Oxoglutarate <=> 3-(Imidazol-4-yl)-2-oxopropyl phosphate + L-Glutamate (R03243, EC 2.6.1.9). Catalysed by histidinol-phosphate aminotransferase: hisC2 (L103DPR2_00736).
8. L-Histidinol phosphate => L-Histidinol. Reaction R03013. No gene is listed for this step.
9. L-Histidinol => L-Histidinal. L-Histidinol + NAD+ <=> L-Histidinal + NADH + H+ (R03012, EC 1.1.1.23). Catalysed by histidinol dehydrogenase: hisD (L103DPR2_00735).
10. L-Histidinal => L-Histidine. L-Histidinal + H2O + NAD+ <=> L-Histidine + NADH + H+ (R01163, EC 1.1.1.23). Catalysed by histidinol dehydrogenase: hisD.

## Tryptophan biosynthesis, chorismate => tryptophan (module M00023, complete in this genome)
1. Chorismate => Anthranilate. Chorismate + Ammonia <=> Anthranilate + Pyruvate + H2O (R00985, EC 4.1.3.27). Catalysed by anthranilate synthase component I: trpE (L103DPR2_00486); anthranilate synthase component II: trpG (L103DPR2_00487). Alternatively: Chorismate + L-Glutamine <=> Anthranilate + Pyruvate + L-Glutamate (R00986, EC 4.1.3.27). Catalysed by anthranilate synthase component I: trpE; anthranilate synthase component II: trpG.
2. Anthranilate => N-(5-Phospho-D-ribosyl)anthranilate. N-(5-Phospho-D-ribosyl)anthranilate + Diphosphate <=> Anthranilate + 5-Phospho-alpha-D-ribose 1-diphosphate (R01073, EC 2.4.2.18). Catalysed by anthranilate phosphoribosyltransferase: trpD_1 (L103DPR2_00489).
3. N-(5-Phospho-D-ribosyl)anthranilate <=> 1-(2-Carboxyphenylamino)-1-deoxy-D-ribulose 5-phosphate (R03509, EC 5.3.1.24). Catalysed by phosphoribosylanthranilate isomerase: trpF (L103DPR2_02412).
4. 1-(2-Carboxyphenylamino)-1-deoxy-D-ribulose 5-phosphate => Indoleglycerol phosphate. 1-(2-Carboxyphenylamino)-1-deoxy-D-ribulose 5-phosphate <=> Indoleglycerol phosphate + CO2 + H2O (R03508, EC 4.1.1.48). Catalysed by indole-3-glycerol phosphate synthase: trpC (L103DPR2_00490).
5. Indoleglycerol phosphate => L-Tryptophan. L-Serine + Indoleglycerol phosphate <=> L-Tryptophan + D-Glyceraldehyde 3-phosphate + H2O (R02722, EC 4.2.1.20). Catalysed by tryptophan synthase alpha chain: trpA (L103DPR2_02414); tryptophan synthase beta chain: trpB (L103DPR2_02413).

## Glycolysis, core module involving three-carbon compounds (module M00002, complete in this genome)
1. Glycerone phosphate <=> D-Glyceraldehyde 3-phosphate. D-Glyceraldehyde 3-phosphate <=> Glycerone phosphate (R01015, EC 5.3.1.1). Catalysed by triosephosphate isomerase (TIM): tpiA (L103DPR2_01362).
2. D-Glyceraldehyde 3-phosphate <=> 3-Phospho-D-glyceroyl phosphate. D-Glyceraldehyde 3-phosphate + Orthophosphate + NAD+ <=> 3-Phospho-D-glyceroyl phosphate + NADH + H+ (R01061, EC 1.2.1.12). Catalysed by glyceraldehyde 3-phosphate dehydrogenase (phosphorylating): gapA (L103DPR2_00258).
3. 3-Phospho-D-glyceroyl phosphate <=> 3-Phospho-D-glycerate. ATP + 3-Phospho-D-glycerate <=> ADP + 3-Phospho-D-glyceroyl phosphate (R01512, EC 2.7.2.3). Catalysed by phosphoglycerate kinase: pgk (L103DPR2_00207).
4. 3-Phospho-D-glycerate <=> 2-Phospho-D-glycerate. 2-Phospho-D-glycerate <=> 3-Phospho-D-glycerate (R01518, EC 5.4.2.11). Catalysed by 2,3-bisphosphoglycerate-dependent phosphoglycerate mutase: gpmA (L103DPR2_00817); 2,3-bisphosphoglycerate-dependent phosphoglycerate mutase: pspA (L103DPR2_02799).
5. 2-Phospho-D-glycerate <=> Phosphoenolpyruvate. 2-Phospho-D-glycerate <=> Phosphoenolpyruvate + H2O (R00658, EC 4.2.1.11). Catalysed by enolase 1/2/3: eno (L103DPR2_01420).
6. Phosphoenolpyruvate => Pyruvate. ATP + Pyruvate <=> ADP + Phosphoenolpyruvate (R00200, EC 2.7.1.40). Catalysed by pyruvate kinase: pykA (L103DPR2_00168).

## Threonine biosynthesis, aspartate => homoserine => threonine (module M00018, complete in this genome)
1. L-Aspartate => 4-Phospho-L-aspartate. Reaction R00480 (lysC), as in step 1 of module M00016.
2. 4-Phospho-L-aspartate => L-Aspartate 4-semialdehyde. Reaction R02291 (asd), as in step 2 of module M00016.
3. L-Aspartate 4-semialdehyde => L-Homoserine. L-Homoserine + NAD+ <=> L-Aspartate 4-semialdehyde + NADH + H+ (R01773, EC 1.1.1.3). Catalysed by homoserine dehydrogenase: hom (L103DPR2_02021). Alternatively: L-Homoserine + NADP+ <=> L-Aspartate 4-semialdehyde + NADPH + H+ (R01775, EC 1.1.1.3). Catalysed by homoserine dehydrogenase: hom.
4. L-Homoserine => O-Phospho-L-homoserine. ATP + L-Homoserine <=> ADP + O-Phospho-L-homoserine (R01771, EC 2.7.1.39). Catalysed by homoserine kinase type II: thrB (L103DPR2_01186).
5. O-Phospho-L-homoserine => L-Threonine. O-Phospho-L-homoserine + H2O <=> L-Threonine + Orthophosphate (R01466, EC 4.2.3.1). Catalysed by threonine synthase: thrC (L103DPR2_02020).

## Ornithine biosynthesis, glutamate => ornithine (module M00028, complete in this genome)
1. L-Glutamate => N-Acetyl-L-glutamate. Acetyl-CoA + L-Glutamate <=> CoA + N-Acetyl-L-glutamate (R00259, EC 2.3.1.1). Catalysed by glutamate N-acetyltransferase / amino-acid N-acetyltransferase: argJ (L103DPR2_00759); amino-acid N-acetyltransferase: argA (L103DPR2_01888).
2. N-Acetyl-L-glutamate => N-Acetyl-L-glutamate 5-phosphate. ATP + N-Acetyl-L-glutamate <=> ADP + N-Acetyl-L-glutamate 5-phosphate (R02649, EC 2.7.2.8). Catalysed by acetylglutamate kinase: argB (L103DPR2_00622).
3. N-Acetyl-L-glutamate 5-phosphate => N-Acetyl-L-glutamate 5-semialdehyde. N-Acetyl-L-glutamate 5-semialdehyde + Orthophosphate + NADP+ <=> N-Acetyl-L-glutamate 5-phosphate + NADPH + H+ (R03443, EC 1.2.1.38). Catalysed by N-acetyl-gamma-glutamyl-phosphate reductase: argC (L103DPR2_00269).
4. N-Acetyl-L-glutamate 5-semialdehyde => N-Acetylornithine. N-Acetylornithine + 2-Oxoglutarate <=> N-Acetyl-L-glutamate 5-semialdehyde + L-Glutamate (R02283, EC 2.6.1.11). Catalysed by acetylornithine/N-succinyldiaminopimelate aminotransferase: argD.
5. N-Acetylornithine => L-Ornithine. N-Acetylornithine + L-Glutamate <=> L-Ornithine + N-Acetyl-L-glutamate (R02282, EC 2.3.1.35). Catalysed by glutamate N-acetyltransferase / amino-acid N-acetyltransferase: argJ.

## Pentose phosphate pathway, non-oxidative phase, fructose-6P => ribose-5P (module M00007, complete in this genome)
1. D-Fructose 6-phosphate + D-Glyceraldehyde 3-phosphate <=> D-Erythrose 4-phosphate + D-Xylulose 5-phosphate (R01067, EC 2.2.1.1). Catalysed by transketolase: tktA (L103DPR2_00257), tktB (L103DPR2_00945), dxs_1 (L103DPR2_00946).
2. D-Erythrose 4-phosphate + D-Fructose 6-phosphate <=> Sedoheptulose 7-phosphate + D-Glyceraldehyde 3-phosphate. Sedoheptulose 7-phosphate + D-Glyceraldehyde 3-phosphate <=> D-Erythrose 4-phosphate + D-Fructose 6-phosphate (R08575, EC 2.2.1.2). Catalysed by transaldolase: tal (L103DPR2_00684).
3. Sedoheptulose 7-phosphate + D-Glyceraldehyde 3-phosphate <=> D-Ribose 5-phosphate + D-Xylulose 5-phosphate (R01641, EC 2.2.1.1). Catalysed by transketolase: tktA, tktB, dxs_1.
4. D-Xylulose 5-phosphate <=> D-Ribulose 5-phosphate. D-Ribulose 5-phosphate <=> D-Xylulose 5-phosphate (R01529, EC 5.1.3.1). Catalysed by ribulose-phosphate 3-epimerase: rpe (L103DPR2_00485).
5. D-Ribulose 5-phosphate <=> D-Ribose 5-phosphate. D-Ribose 5-phosphate <=> D-Ribulose 5-phosphate (R01056, EC 5.3.1.6). Catalysed by ribose 5-phosphate isomerase A: rpiA (L103DPR2_01858).

## Serine biosynthesis, glycerate-3P => serine (module M00020, complete in this genome)
1. 3-Phospho-D-glycerate <=> 3-Phosphonooxypyruvate. 3-Phospho-D-glycerate + NAD+ <=> 3-Phosphonooxypyruvate + NADH + H+ (R01513, EC 1.1.1.95). Catalysed by D-3-phosphoglycerate dehydrogenase / 2-oxoglutarate reductase: serA (L103DPR2_01025), L103DPR2_01873.
2. 3-Phosphonooxypyruvate <=> O-Phospho-L-serine. O-Phospho-L-serine + 2-Oxoglutarate <=> 3-Phosphonooxypyruvate + L-Glutamate (R04173, EC 2.6.1.52). Catalysed by phosphoserine aminotransferase: serC (L103DPR2_01278).
3. O-Phospho-L-serine => L-Serine. O-Phospho-L-serine + H2O <=> L-Serine + Orthophosphate (R00582, EC 3.1.3.3). Catalysed by phosphoserine phosphatase: serB (L103DPR2_02081).

## Phenylalanine biosynthesis, chorismate => phenylpyruvate => phenylalanine (module M00024, complete in this genome)
1. Chorismate <=> Prephenate (R01715, EC 5.4.99.5). Catalysed by chorismate mutase / prephenate dehydratase: pheA (L103DPR2_01277).
2. Prephenate => Phenylpyruvate. Prephenate <=> Phenylpyruvate + H2O + CO2 (R01373, EC 4.2.1.51). Catalysed by chorismate mutase / prephenate dehydratase: pheA.
3. Phenylpyruvate => L-Phenylalanine. L-Phenylalanine + 2-Oxoglutarate <=> Phenylpyruvate + L-Glutamate (R00694, EC 2.6.1.57, 2.6.1.9). Catalysed by histidinol-phosphate aminotransferase: hisC2; aromatic-amino-acid transaminase: tyrB (L103DPR2_01587).

## Tyrosine biosynthesis, chorismate => HPP => tyrosine (module M00025, complete in this genome)
1. Chorismate => Prephenate. Reaction R01715 (pheA), as in step 1 of module M00024.
2. Prephenate => 3-(4-Hydroxyphenyl)pyruvate. Prephenate + NAD+ <=> 3-(4-Hydroxyphenyl)pyruvate + CO2 + NADH + H+ (R01728, EC 1.3.1.12). Catalysed by prephenate dehydrogenase: tyrA (L103DPR2_01276).
3. 3-(4-Hydroxyphenyl)pyruvate => L-Tyrosine. L-Tyrosine + 2-Oxoglutarate <=> 3-(4-Hydroxyphenyl)pyruvate + L-Glutamate (R00734, EC 2.6.1.57, 2.6.1.9). Catalysed by histidinol-phosphate aminotransferase: hisC2; aromatic-amino-acid transaminase: tyrB.

## Citrate cycle, first carbon oxidation, oxaloacetate => 2-oxoglutarate (module M00010, complete in this genome)
1. Oxaloacetate + Acetyl-CoA => Citrate. Citrate + CoA <=> Acetyl-CoA + H2O + Oxaloacetate (R00351, EC 2.3.3.1). Catalysed by citrate synthase: gltA_2 (L103DPR2_02403).
2. Citrate => Isocitrate. Citrate <=> cis-Aconitate + H2O (R01325, EC 4.2.1.3). Catalysed by aconitate hydratase 2 / 2-methylisocitrate dehydratase: acnB (L103DPR2_02393). Then: Isocitrate <=> cis-Aconitate + H2O (R01900, EC 4.2.1.3). Catalysed by aconitate hydratase 2 / 2-methylisocitrate dehydratase: acnB. Alternatively: Citrate <=> Isocitrate (R01324, EC 4.2.1.3). Catalysed by aconitate hydratase 2 / 2-methylisocitrate dehydratase: acnB.
3. Isocitrate => 2-Oxoglutarate. Isocitrate + NADP+ <=> Oxalosuccinate + NADPH + H+ (R01899, EC 1.1.1.42). Catalysed by isocitrate dehydrogenase: icd_1 (L103DPR2_01697), icd_2 (L103DPR2_01965). Then: Oxalosuccinate <=> 2-Oxoglutarate + CO2 (R00268, EC 1.1.1.42). Catalysed by isocitrate dehydrogenase: icd_1, icd_2. Alternatively: Isocitrate + NADP+ <=> 2-Oxoglutarate + CO2 + NADPH + H+ (R00267, EC 1.1.1.42). Catalysed by isocitrate dehydrogenase: icd_1, icd_2.

## Proline biosynthesis, glutamate => proline (module M00015, complete in this genome)
1. L-Glutamate => L-Glutamyl 5-phosphate. ATP + L-Glutamate <=> ADP + L-Glutamyl 5-phosphate (R00239, EC 2.7.2.11). Catalysed by glutamate 5-kinase: proB (L103DPR2_00783).
2. L-Glutamyl 5-phosphate => L-Glutamate 5-semialdehyde. L-Glutamate 5-semialdehyde + Orthophosphate + NADP+ <=> L-Glutamyl 5-phosphate + NADPH + H+ (R03313, EC 1.2.1.41). Catalysed by glutamate-5-semialdehyde dehydrogenase: proA_1 (L103DPR2_00114).
3. L-Glutamate 5-semialdehyde => (S)-1-Pyrroline-5-carboxylate. L-Glutamate 5-semialdehyde <=> (S)-1-Pyrroline-5-carboxylate + H2O (R03314). Non-enzymatic.
4. (S)-1-Pyrroline-5-carboxylate => L-Proline. L-Proline + NADP+ <=> (S)-1-Pyrroline-5-carboxylate + NADPH + H+ (R01251, EC 1.5.1.2). Catalysed by pyrroline-5-carboxylate reductase: proC (L103DPR2_00461).

## Arginine biosynthesis, ornithine => arginine (module M00844, complete in this genome)
1. Carbamoyl phosphate + L-Ornithine => L-Citrulline. Carbamoyl phosphate + L-Ornithine <=> Orthophosphate + L-Citrulline (R01398, EC 2.1.3.3). Catalysed by ornithine carbamoyltransferase: argF (L103DPR2_02391).
2. L-Citrulline + L-Aspartate => N-(L-Arginino)succinate. ATP + L-Citrulline + L-Aspartate <=> AMP + Diphosphate + N-(L-Arginino)succinate (R01954, EC 6.3.4.5). Catalysed by argininosuccinate synthase: argG (L103DPR2_02343).
3. N-(L-Arginino)succinate => L-Arginine + Fumarate. N-(L-Arginino)succinate <=> Fumarate + L-Arginine (R01086, EC 4.3.2.1). Catalysed by argininosuccinate lyase: argH1_1 (L103DPR2_00672), argH1_2 (L103DPR2_02449).

## Cysteine biosynthesis, serine => cysteine (module M00021, complete in this genome)
1. L-Serine => O-Acetyl-L-serine. L-Serine + Acetyl-CoA <=> O-Acetyl-L-serine + CoA (R00586, EC 2.3.1.30). Catalysed by serine O-acetyltransferase: cysE (L103DPR2_01345).
2. O-Acetyl-L-serine + Hydrogen sulfide => L-Cysteine. O-Acetyl-L-serine + Hydrogen sulfide <=> L-Cysteine + Acetate (R00897, EC 2.5.1.47). Catalysed by cysteine synthase: cysK (L103DPR2_02771).

## Methionine biosynthesis, aspartate => homoserine => methionine (module M00017, partly present)
1. L-Aspartate => 4-Phospho-L-aspartate. Reaction R00480 (lysC), as in step 1 of module M00016.
2. 4-Phospho-L-aspartate => L-Aspartate 4-semialdehyde. Reaction R02291 (asd), as in step 2 of module M00016.
3. L-Aspartate 4-semialdehyde => L-Homoserine. Reaction R01773 (hom), as in step 3 of module M00018. Alternatively: Reaction R01775 (hom), as in step 3 of module M00018.
4. L-Homoserine => O-Succinyl-L-homoserine. Succinyl-CoA + L-Homoserine <=> CoA + O-Succinyl-L-homoserine (R01777, EC 2.3.1.46). Catalysed by homoserine O-acetyltransferase/O-succinyltransferase: metX (L103DPR2_00238).
5. O-Succinyl-L-homoserine => L-Cystathionine. Reaction R03260. No gene is listed for this step.
6. From the product of step 3: L-Homoserine => O-Phospho-L-homoserine. Reaction R01771 (thrB), as in step 4 of module M00018.
7. O-Phospho-L-homoserine => L-Cystathionine. Reaction R13363. No gene is listed for this step.
8. L-Cystathionine => L-Homocysteine. L-Cystathionine + H2O <=> L-Homocysteine + Ammonia + Pyruvate (R01286, EC 4.4.1.13). Catalysed by cysteine-S-conjugate beta-lyase: metC (L103DPR2_01821).
9. L-Homocysteine => L-Methionine. 5-Methyltetrahydrofolate + L-Homocysteine <=> Tetrahydrofolate + L-Methionine (R00946, EC 2.1.1.13). Catalysed by 5-methyltetrahydrofolate--homocysteine methyltransferase: metH_1 (L103DPR2_00325), metH_2 (L103DPR2_00326). Alternatively: 5-Methyltetrahydropteroyltri-L-glutamate + L-Homocysteine <=> Tetrahydropteroyltri-L-glutamate + L-Methionine (R04405, EC 2.1.1.14). Catalysed by 5-methyltetrahydropteroyltriglutamate--homocysteine methyltransferase: xecA1 (L103DPR2_02294).

## Isoleucine biosynthesis, pyruvate => 2-oxobutanoate (module M00535, partly present)
1. Pyruvate => (R)-2-Methylmalate. Reaction R07399. No gene is listed for this step.
2. (R)-2-Methylmalate => 2-Methylmaleate. (R)-2-Methylmalate <=> 2-Methylmaleate + H2O (R03896, EC 4.2.1.35). Catalysed by 3-isopropylmalate/(R)-2-methylmalate dehydratase large subunit: dmdA_1 (L103DPR2_00117), leuC (L103DPR2_02406), dmdA_3 (L103DPR2_02710); 3-isopropylmalate/(R)-2-methylmalate dehydratase small subunit: dmdB (L103DPR2_00116), leuD (L103DPR2_02407), hacB (L103DPR2_02709).
3. 2-Methylmaleate => D-erythro-3-Methylmalate. 2-Methylmaleate + H2O <=> D-erythro-3-Methylmalate (R03898, EC 4.2.1.35). Catalysed by 3-isopropylmalate/(R)-2-methylmalate dehydratase large subunit: dmdA_1, leuC, dmdA_3; 3-isopropylmalate/(R)-2-methylmalate dehydratase small subunit: dmdB, leuD, hacB.
4. D-erythro-3-Methylmalate => 2-Oxobutanoate. 2-Oxobutanoate + CO2 + NADH + H+ <=> D-erythro-3-Methylmalate + NAD+ (R00994, EC 1.1.1.85). Catalysed by 3-isopropylmalate dehydrogenase: leuB (L103DPR2_02408).

## Further reactions
L-Threonine => 2-Oxobutanoate. L-Threonine <=> 2-Oxobutanoate + Ammonia (R00996, EC 4.3.1.19). Catalysed by threonine dehydratase: ilvA (L103DPR2_00662).
L-Methionine => S-Adenosyl-L-methionine. Orthophosphate + Diphosphate + S-Adenosyl-L-methionine <=> ATP + L-Methionine + H2O (R00177, EC 2.5.1.6). Catalysed by S-adenosylmethionine synthetase: metK (L103DPR2_00698).
S-Adenosyl-L-homocysteine => S-Ribosyl-L-homocysteine. S-Adenosyl-L-homocysteine + H2O <=> S-Ribosyl-L-homocysteine + Adenine (R00194, EC 3.2.2.9). Catalysed by adenosylhomocysteine nucleosidase: mtnN (L103DPR2_00133).
D-Fructose 1,6-bisphosphate <=> D-Glyceraldehyde 3-phosphate. D-Fructose 1,6-bisphosphate <=> Glycerone phosphate + D-Glyceraldehyde 3-phosphate (R01068, EC 4.1.2.13). Catalysed by fructose-bisphosphate aldolase, class II: fda (L103DPR2_00166).
Prephenate => L-Arogenate. Oxaloacetate + L-Arogenate <=> L-Aspartate + Prephenate (R01731, EC 2.6.1.57). Catalysed by aromatic-amino-acid transaminase: tyrB.
L-Arogenate => L-Phenylalanine. L-Arogenate <=> L-Phenylalanine + H2O + CO2 (R00691, EC 4.2.1.51). Catalysed by chorismate mutase / prephenate dehydratase: pheA.
D-Ribose 5-phosphate => 5-Phospho-alpha-D-ribose 1-diphosphate. ATP + D-Ribose 5-phosphate <=> AMP + 5-Phospho-alpha-D-ribose 1-diphosphate (R01049, EC 2.7.6.1). Catalysed by ribose-phosphate pyrophosphokinase: prs (L103DPR2_00889).
3-Methyl-2-oxobutanoic acid => alpha-Isopropylmalate. alpha-Isopropylmalate + CoA <=> Acetyl-CoA + 3-Methyl-2-oxobutanoic acid + H2O (R01213, EC 2.3.3.13). Catalysed by 2-isopropylmalate synthase: leuA (L103DPR2_01566).
alpha-Isopropylmalate => (2R,3S)-3-Isopropylmalate. (2R,3S)-3-Isopropylmalate <=> alpha-Isopropylmalate (R10170, EC 4.2.1.33). Catalysed by 3-isopropylmalate/(R)-2-methylmalate dehydratase large subunit: dmdA_1, leuC, dmdA_3; 3-isopropylmalate/(R)-2-methylmalate dehydratase small subunit: dmdB, leuD, hacB.
(2R,3S)-3-Isopropylmalate => 4-Methyl-2-oxopentanoate. (2R,3S)-3-Isopropylmalate + NAD+ <=> 4-Methyl-2-oxopentanoate + CO2 + NADH + H+ (R10052, EC 1.1.1.85). Catalysed by 3-isopropylmalate dehydrogenase: leuB.
L-Glutamate => L-Glutamine. ATP + L-Glutamate + Ammonia <=> ADP + Orthophosphate + L-Glutamine (R00253, EC 6.3.1.2). Catalysed by glutamine synthetase: glnA_1 (L103DPR2_01222), L103DPR2_01331, glnA_2 (L103DPR2_02722).
L-Glutamine => L-Glutamate. 2 L-Glutamate + NADP+ <=> L-Glutamine + 2-Oxoglutarate + NADPH + H+ (R00114, EC 1.4.1.13). Catalysed by glutamate synthase (NADPH) large chain: gltB_1 (L103DPR2_00722); glutamate synthase (NADPH) small chain: gltB_2 (L103DPR2_00723).
L-Threonine <=> Glycine. L-Threonine <=> Glycine + Acetaldehyde (R00751, EC 4.1.2.48). Catalysed by threonine aldolase: ltaA (L103DPR2_00488).
Glycine <=> L-Serine. 5,10-Methylenetetrahydrofolate + Glycine + H2O <=> Tetrahydrofolate + L-Serine (R00945, EC 2.1.2.1). Catalysed by glycine hydroxymethyltransferase: glyA2 (L103DPR2_02222).
L-Serine => Pyruvate. L-Serine <=> Pyruvate + Ammonia (R00220, EC 4.3.1.17, 4.3.1.19). Catalysed by L-serine dehydratase: sdaA (L103DPR2_02649); threonine dehydratase: ilvA.
L-Ornithine => L-Proline. L-Ornithine <=> L-Proline + Ammonia (R00671, EC 4.3.1.12). Catalysed by ornithine cyclodeaminase: rapL (L103DPR2_01265).
2-Oxoglutarate <=> L-Glutamate. L-Alanine + 2-Oxoglutarate <=> Pyruvate + L-Glutamate (R00258, EC 2.6.1.2). Catalysed by alanine-synthesizing transaminase: alaA (L103DPR2_02022).
(S)-1-Pyrroline-5-carboxylate => L-Proline. L-Proline + NAD+ <=> (S)-1-Pyrroline-5-carboxylate + NADH + H+ (R01248, EC 1.5.1.2). Catalysed by pyrroline-5-carboxylate reductase: proC.
O-Phospho-L-serine => L-Cysteine. O-Phospho-L-serine + Hydrogen sulfide <=> L-Cysteine + Orthophosphate (R07274, EC 2.5.1.47). Catalysed by cysteine synthase: cysK.
O-Acetyl-L-serine => S-Sulfo-L-cysteine. O-Acetyl-L-serine + Thiosulfate <=> S-Sulfo-L-cysteine + Acetate (R03132, EC 2.5.1.144). Catalysed by S-sulfo-L-cysteine synthase (O-acetyl-L-serine-dependent): cysM (L103DPR2_02463).
L-Histidinol => L-Histidine. L-Histidinol + 2 NAD+ + H2O <=> L-Histidine + 2 NADH + 2 H+ (R01158, EC 1.1.1.23). Catalysed by histidinol dehydrogenase: hisD.
L-Leucine <=> 4-Methyl-2-oxopentanoate. L-Leucine + 2-Oxoglutarate <=> 4-Methyl-2-oxopentanoate + L-Glutamate (R01090, EC 2.6.1.42). Catalysed by branched-chain amino acid aminotransferase: ilvE.

## Modules complete in this genome
Valine/isoleucine biosynthesis, pyruvate => valine / 2-oxobutanoate => isoleucine (M00019)
Serine biosynthesis, glycerate-3P => serine (M00020)
Cysteine biosynthesis, serine => cysteine (M00021)
Shikimate pathway, phosphoenolpyruvate + erythrose-4P => chorismate (M00022)
Tryptophan biosynthesis, chorismate => tryptophan (M00023)
Phenylalanine biosynthesis, chorismate => phenylpyruvate => phenylalanine (M00024)
Tyrosine biosynthesis, chorismate => HPP => tyrosine (M00025)
Histidine biosynthesis, PRPP => histidine (M00026)
Ornithine biosynthesis, glutamate => ornithine (M00028)
Citrate cycle, first carbon oxidation, oxaloacetate => 2-oxoglutarate (M00010)
Glycolysis, core module involving three-carbon compounds (M00002)
PRPP biosynthesis, ribose-5P => PRPP (M00005)
Pentose phosphate pathway, non-oxidative phase, fructose-6P => ribose-5P (M00007)
Proline biosynthesis, glutamate => proline (M00015)
Lysine biosynthesis, succinyl-DAP pathway, aspartate => lysine (M00016)
Threonine biosynthesis, aspartate => homoserine => threonine (M00018)
Isoleucine biosynthesis, threonine => 2-oxobutanoate => isoleucine (M00570)
Leucine biosynthesis, 2-oxoisovalerate => 2-oxoisocaproate (M00432)
Arginine biosynthesis, ornithine => arginine (M00844)
